Serinicoccus-marinus (paromita98/RECONSTRUCTION-OF-GENOME-SCALE-METABOLIC-MODEL): purine deoxyribonucleosides salvage
Organism: Serinicoccus marinus
15 reactions and 2 genes.

reaction | equation | compartment | EC | gene rule | PMID
rxn00107_c0: ATP:2'-deoxy-5-hydroxymethylcytidine-5'-diphosphate phosphotransferase | ATP + 2'-Deoxy-5-hydroxymethylcytidine-5'-diphosphate <-> ADP + 2'-Deoxy-5-hydroxymethylcytidine-5'-triphosphate | cytosol | 2.7.4.6 | - | -
rxn00117_c0: ATP:UDP phosphotransferase | ATP + UDP <-> ADP + UTP | cytosol | 2.7.4.6 | - | -
rxn00237_c0: ATP:GDP phosphotransferase | ATP + GDP <-> ADP + GTP | cytosol | 2.7.4.6 | - | -
rxn00238_c0: ATP:nucleoside-diphosphate phosphotransferase | ATP + NDP <-> ADP + NTP | cytosol | 2.7.4.6 | - | -
rxn00409_c0: ATP:CDP phosphotransferase | ATP + CDP <-> ADP + CTP | cytosol | 2.7.4.6 | - | -
rxn00515_c0: ATP:IDP phosphotransferase | ATP + IDP <-> ADP + ITP | cytosol | 2.7.4.6 | - | -
rxn01127_c0: ATP:dAMP phosphotransferase | H+ + ATP + dAMP <-> ADP + dADP | cytosol | 2.7.4.3 | NZ_CP043808_1_2496601_2496044 | -
rxn00839_c0: ATP:dADP phosphotransferase | ATP + dADP <-> ADP + dATP | cytosol | 2.7.4.6 | - | -
rxn01509_c0: ATP:(d)GMP phosphotransferase | H+ + ATP + dGMP <-> ADP + dGDP | cytosol | 2.7.4.8 | NZ_CP043808_1_1844952_1844419 | -
rxn01353_c0: ATP:dGDP phosphotransferase | ATP + dGDP <-> ADP + dGTP | cytosol | 2.7.4.6 | - | -
rxn01513_c0: ATP:dTMP phosphotransferase | H+ + ATP + dTMP <-> ADP + dTDP | cytosol | 2.7.4.12, 2.7.4.13, 2.7.4.9 | - | -
rxn01512_c0: ATP:dTDP phosphotransferase | ATP + dTDP <-> ADP + TTP | cytosol | 2.7.4.6 | - | -
rxn01673_c0: ATP:dCDP phosphotransferase | ATP + dCDP <-> ADP + dCTP | cytosol | 2.7.4.6 | - | -
rxn01678_c0: ATP:dUDP phosphotransferase | ATP + dUDP <-> ADP + dUTP | cytosol | 2.7.4.6 | - | -
rxn02517_c0: ATP:dIDP phosphotransferase | ATP + dIDP <-> ADP + dITP | cytosol | 2.7.4.6 | - | -

Genes: NZ_CP043808_1_2496601_2496044, NZ_CP043808_1_1844952_1844419